One subsystem of KBase model GCF_000224085.1, a genome-scale metabolic model of Allomuricauda ruestringensis DSM 13258: 6 reactions and 9 genes.
The model file names no subsystems; reactions are grouped by the subsystem or pathway that their identifiers have in BiGG, VMH, KEGG or MetaCyc, so a group may be only a fragment of its pathway.

reaction | equation | compartment | EC | gene rule | PMID
Cob(1)alamin transport via ABC system | H2O [cytosol] + ATP [cytosol] + Cbl [extracellular space] → ADP [cytosol] + Phosphate [cytosol] + H+ [cytosol] + Cbl [cytosol] | several | 3.6.3.33 | MURRU_RS16265 and MURRU_RS03930 and MURRU_RS16260 and MURRU_RS05250 and MURRU_RS02670 | -
Na+/glutamate symport | L-Glutamate [extracellular space] + Na+ [extracellular space] ⇌ L-Glutamate [cytosol] + Na+ [cytosol] | several | - | MURRU_RS15715 | -
D-gluconate transport via proton symport, reversible | H+ [extracellular space] + GLCN [extracellular space] ⇌ H+ [cytosol] + GLCN [cytosol] | several | - | MURRU_RS16995 | -
D-xylose transport in via proton symport | H+ [extracellular space] + Xylose [extracellular space] ⇌ H+ [cytosol] + Xylose [cytosol] | several | - | MURRU_RS08820 | -
manganese transport in via proton symport | Mn2+ [extracellular space] + H+ [extracellular space] → Mn2+ [cytosol] + H+ [cytosol] | several | 2.A.55.-.- | MURRU_RS16115 | -
D-glucose transport via PEP:Pyr PTS | D-Glucose [extracellular space] + Phosphoenolpyruvate [cytosol] → Pyruvate [cytosol] + D-glucose-6-phosphate [cytosol] | several | - | - | -

Subsystem: Transport, Inner Membrane